One subsystem of SRR9220393.asm1 (Gibbons-Lab/2021_microbiome_course_data), a genome-scale metabolic model of an organism or community that the file does not name: 163 reactions and 29 genes (part 2 of 2).
The model file names no subsystems; reactions are grouped by the subsystem or pathway that their identifiers have in BiGG, VMH, KEGG or MetaCyc, so a group may be only a fragment of its pathway.

- 2-Acyl-sn-glycero-3-phosphoglycerol (n-C14:1) + H2O => Glycerophosphoglycerol + H+ + Tetradecenoate (n-C14:1) in the cytosol. Lysophospholipase L2 (2-acylglycerophosphoglycerol, n-C14:1), encoded by k141_81_57. MetaNetX MNXR101192.
- 2-Acyl-sn-glycero-3-phosphoglycerol (n-C16:1) + H2O => Glycerophosphoglycerol + H+ + Hexadecenoate (n-C16:1) in the cytosol. Lysophospholipase L2 (2-acylglycerophosphoglycerol, n-C16:1), encoded by k141_81_57. MetaNetX MNXR101194.
- H2O + Phosphatidylglycerophosphate (didodecanoyl, n-C12:0) => Phosphatidylglycerol (didodecanoyl, n-C12:0) + Phosphate in the periplasm. Phosphatidylglycerol phosphate phosphatase (periplasm, n-C14:0) (EC 3.1.3.27), encoded by k141_220_29 or k141_249_24. MetaNetX MNXR102560.
- 2 Phosphatidylglycerol (didodecanoyl, n-C12:0) <=> Cardiolipin (tetradodecanoyl, n-C12:0) + Glycerol in the periplasm. Cardiolipin synthase (periplasmic, n-C12:0), encoded by k141_180_92 or k141_199_99 or k141_92_4. MetaNetX MNXR96781.
- Cardiolipin (tetradodecanoyl, n-C12:0) + H2O => H+ + 1,2-didodecanoyl-sn-glycerol 3-phosphate + Phosphatidylglycerol (didodecanoyl, n-C12:0) in the periplasm. Cardiolipin hydrolase (periplasm, n-C12:0), no gene assigned. MetaNetX MNXR96774.
- H2O + 1,2-didodecanoyl-sn-glycerol 3-phosphate => 2-dodecanoyl-sn-glycerol 3-phosphate + Dodecanoate (n-C12:0) in the periplasm. Phospholipase A1 (phosphatidate, n-C12:0) (periplasm) (EC 3.1.1.32), encoded by k141_81_53. MetaNetX MNXR102967.
- H2O + 1,2-didodecanoyl-sn-glycerol 3-phosphate => 1-dodecanoyl-sn-glycerol 3-phosphate + Dodecanoate (n-C12:0) + H+ in the periplasm. Phospholipase A2 (phosphatidate, n-C12:0) (periplasm) (EC 3.1.1.4), encoded by k141_81_53. MetaNetX MNXR102989.
- 1-dodecanoyl-sn-glycerol 3-phosphate + H2O => Dodecanoate (n-C12:0) + Glycerol 3-phosphate + H+ in the periplasm. Lysophospholipase L1 (2-acylglycerophosphotidate, n-C12:0) (periplasm) (EC 3.1.1.5), encoded by k141_243_14. MetaNetX MNXR101141.
- H2O + Phosphatidylglycerol (didodecanoyl, n-C12:0) => 2-Acyl-sn-glycero-3-phosphoglycerol (n-C12:0) + Dodecanoate (n-C12:0) + H+ in the periplasm. Phospholipase A1 (phosphatidylglycerol, n-C12:0) (periplasm), encoded by k141_81_53. MetaNetX MNXR102981.
- H2O + Phosphatidylglycerol (didodecanoyl, n-C12:0) => 1-Acyl-sn-glycero-3-phosphoglycerol (n-C12:0) + Dodecanoate (n-C12:0) + H+ in the periplasm. Phospholipase A2 (phosphatidylglycerol, n-C12:0) (periplasm), encoded by k141_81_53. MetaNetX MNXR103003.
- 1-Acyl-sn-glycero-3-phosphoglycerol (n-C12:0) + H2O => Dodecanoate (n-C12:0) + Glycerophosphoglycerol + H+ in the periplasm. Lysophospholipase L1 (2-acylglycerophosphoglycerol, n-C12:0) (periplasm), encoded by k141_243_14. MetaNetX MNXR101155.
- Glycerophosphoglycerol + H2O => Glycerol 3-phosphate + Glycerol + H+ in the periplasm. Glycerophosphodiester phosphodiesterase (Glycerophosphoglycerol) (EC 3.1.4.46), encoded by k141_101_53. MetaNetX MNXR100413.
- 2 Phosphatidylglycerol (ditetradecanoyl, n-C14:0) <=> Cardiolipin (tetratetradecanoyl, n-C14:0) + Glycerol in the periplasm. Cardiolipin synthase (periplasmic, n-C14:0), encoded by k141_180_92 or k141_199_99 or k141_92_4. MetaNetX MNXR96782.
- Cardiolipin (tetratetradecanoyl, n-C14:0) + H2O => H+ + 1,2-ditetradecanoyl-sn-glycerol 3-phosphate + Phosphatidylglycerol (ditetradecanoyl, n-C14:0) in the periplasm. Cardiolipin hydrolase (periplasm, n-C14:0), no gene assigned. MetaNetX MNXR96775.
- H2O + 1,2-ditetradecanoyl-sn-glycerol 3-phosphate => 1,2-Diacyl-sn-glycerol (ditetradecanoyl, n-C14:0) + Phosphate in the periplasm. Phosphatidate phosphatase (periplasmic, n-C14:0), encoded by k141_249_24. MetaNetX MNXR102348.
- H2O + Phosphatidylglycerol (ditetradecanoyl, n-C14:0) => 2-Acyl-sn-glycero-3-phosphoglycerol (n-C14:0) + H+ + Tetradecanoate (n-C14:0) in the periplasm. Phospholipase A1 (phosphatidylglycerol, n-C14:0) (periplasm), encoded by k141_81_53. MetaNetX MNXR102982.
- 2 Phosphatidylglycerol (ditetradec-7-enoyl, n-C14:1) <=> Cardiolipin (tetratetradec-7-enoyl, n-C14:1) + Glycerol in the periplasm. Cardiolipin synthase (periplasmic, n-C14:1), encoded by k141_180_92 or k141_199_99 or k141_92_4. MetaNetX MNXR96783.
- Cardiolipin (tetratetradec-7-enoyl, n-C14:1) + H2O => H+ + 1,2-ditetradec-7-enoyl-sn-glycerol 3-phosphate + Phosphatidylglycerol (ditetradec-7-enoyl, n-C14:1) in the periplasm. Cardiolipin hydrolase (periplasm, n-C14:1), no gene assigned. MetaNetX MNXR96776.
- H2O + 1,2-ditetradec-7-enoyl-sn-glycerol 3-phosphate => 2-tetradec-7-enoyl-sn-glycerol 3-phosphate + Tetradecenoate (n-C14:1) in the periplasm. Phospholipase A1 (phosphatidate, n-C14:1) (periplasm) (EC 3.1.1.32), encoded by k141_81_53. MetaNetX MNXR102969.
- H2O + 1,2-ditetradec-7-enoyl-sn-glycerol 3-phosphate => 1-tetradec-7-enoyl-sn-glycerol 3-phosphate + H+ + Tetradecenoate (n-C14:1) in the periplasm. Phospholipase A2 (phosphatidate, n-C14:1) (periplasm) (EC 3.1.1.4), encoded by k141_81_53. MetaNetX MNXR102991.
- 1-tetradec-7-enoyl-sn-glycerol 3-phosphate + H2O => Glycerol 3-phosphate + H+ + Tetradecenoate (n-C14:1) in the periplasm. Lysophospholipase L1 (2-acylglycerophosphotidate, n-C14:1) (periplasm) (EC 3.1.1.5), encoded by k141_243_14. MetaNetX MNXR101143.
- H2O + Phosphatidylglycerol (ditetradec-7-enoyl, n-C14:1) => 2-Acyl-sn-glycero-3-phosphoglycerol (n-C14:1) + H+ + Tetradecenoate (n-C14:1) in the periplasm. Phospholipase A1 (phosphatidylglycerol, n-C14:1) (periplasm), encoded by k141_81_53. MetaNetX MNXR102983.
- H2O + Phosphatidylglycerol (ditetradec-7-enoyl, n-C14:1) => 1-Acyl-sn-glycero-3-phosphoglycerol (n-C14:1) + H+ + Tetradecenoate (n-C14:1) in the periplasm. Phospholipase A2 (phosphatidylglycerol, n-C14:1) (periplasm), encoded by k141_81_53. MetaNetX MNXR103005.
- 1-Acyl-sn-glycero-3-phosphoglycerol (n-C14:1) + H2O => Glycerophosphoglycerol + H+ + Tetradecenoate (n-C14:1) in the periplasm. Lysophospholipase L1 (2-acylglycerophosphoglycerol, n-C14:1) (periplasm), encoded by k141_243_14. MetaNetX MNXR101157.
- 2 Phosphatidylglycerol (dihexadecanoyl, n-C16:0) <=> Cardiolipin (tetrahexadecanoyl, n-C16:0) + Glycerol in the periplasm. Cardiolipin synthase (periplasmic, n-C16:0), encoded by k141_180_92 or k141_199_99 or k141_92_4. MetaNetX MNXR96784.
- Cardiolipin (tetrahexadecanoyl, n-C16:0) + H2O => H+ + 1,2-dihexadecanoyl-sn-glycerol 3-phosphate + Phosphatidylglycerol (dihexadecanoyl, n-C16:0) in the periplasm. Cardiolipin hydrolase (periplasm, n-C16:0), no gene assigned. MetaNetX MNXR96777.
- H2O + 1,2-dihexadecanoyl-sn-glycerol 3-phosphate => 1,2-Diacyl-sn-glycerol (dihexadecanoyl, n-C16:0) + Phosphate in the periplasm. Phosphatidate phosphatase (periplasmic, n-C16:0) (EC 3.1.3.4), encoded by k141_249_24. MetaNetX MNXR102350.
- H2O + Phosphatidylglycerol (dihexadecanoyl, n-C16:0) => 2-Acyl-sn-glycero-3-phosphoglycerol (n-C16:0) + H+ + Hexadecanoate (n-C16:0) in the periplasm. Phospholipase A1 (phosphatidylglycerol, n-C16:0) (periplasm), encoded by k141_81_53. MetaNetX MNXR102984.
- 2 Phosphatidylglycerol (dihexadec-9-enoyl, n-C16:1) <=> Cardiolipin (tetrahexadec-9-enoyl, n-C16:1) + Glycerol in the periplasm. Cardiolipin synthase (periplasmic, n-C16:1), encoded by k141_180_92 or k141_199_99 or k141_92_4. MetaNetX MNXR96786.
- Cardiolipin (tetrahexadec-9-enoyl, n-C16:1) + H2O => H+ + 1,2-dihexadec-9-enoyl-sn-glycerol 3-phosphate + Phosphatidylglycerol (dihexadec-9-enoyl, n-C16:1) in the periplasm. Cardiolipin hydrolase (periplasm, n-C16:1), no gene assigned. MetaNetX MNXR96778.
- H2O + 1,2-dihexadec-9-enoyl-sn-glycerol 3-phosphate => 2-hexadec-9-enoyl-sn-glycerol 3-phosphate + Hexadecenoate (n-C16:1) in the periplasm. Phospholipase A1 (phosphatidate, n-C16:1) (periplasm), encoded by k141_81_53. MetaNetX MNXR102971.
- H2O + 1,2-dihexadec-9-enoyl-sn-glycerol 3-phosphate => 1-hexadec-9-enoyl-sn-glycerol 3-phosphate + H+ + Hexadecenoate (n-C16:1) in the periplasm. Phospholipase A2 (phosphatidate, n-C16:1) (periplasm), encoded by k141_81_53. MetaNetX MNXR102993.
- 1-hexadec-9-enoyl-sn-glycerol 3-phosphate + H2O => Glycerol 3-phosphate + H+ + Hexadecenoate (n-C16:1) in the periplasm. Lysophospholipase L1 (2-acylglycerophosphotidate, n-C16:1) (periplasm), encoded by k141_243_14. MetaNetX MNXR101145.
- H2O + Phosphatidylglycerol (dihexadec-9-enoyl, n-C16:1) => 2-Acyl-sn-glycero-3-phosphoglycerol (n-C16:1) + H+ + Hexadecenoate (n-C16:1) in the periplasm. Phospholipase A1 (phosphatidylglycerol, n-C16:1) (periplasm), encoded by k141_81_53. MetaNetX MNXR102985.
- H2O + Phosphatidylglycerol (dihexadec-9-enoyl, n-C16:1) => 1-Acyl-sn-glycero-3-phosphoglycerol (n-C16:1) + H+ + Hexadecenoate (n-C16:1) in the periplasm. Phospholipase A2 (phosphatidylglycerol, n-C16:1) (periplasm), encoded by k141_81_53. MetaNetX MNXR103007.
- 1-Acyl-sn-glycero-3-phosphoglycerol (n-C16:1) + H2O => Glycerophosphoglycerol + H+ + Hexadecenoate (n-C16:1) in the periplasm. Lysophospholipase L1 (2-acylglycerophosphoglycerol, n-C16:1) (periplasm), encoded by k141_243_14. MetaNetX MNXR101159.
- 2 Phosphatidylglycerol (dioctadecanoyl, n-C18:0) <=> Cardiolipin (tetraoctadecanoyl, n-C18:0) + Glycerol in the periplasm. Cardiolipin synthase (periplasmic, n-C18:0), encoded by k141_180_92 or k141_199_99 or k141_92_4. MetaNetX MNXR96787.
- Cardiolipin (tetraoctadecanoyl, n-C18:0) + H2O => H+ + 1,2-dioctadecanoyl-sn-glycerol 3-phosphate + Phosphatidylglycerol (dioctadecanoyl, n-C18:0) in the periplasm. Cardiolipin hydrolase (periplasm, n-C18:0), no gene assigned. MetaNetX MNXR96779.
- H2O + 1,2-dioctadecanoyl-sn-glycerol 3-phosphate => 1,2-Diacyl-sn-glycerol (dioctadecanoyl, n-C18:0) + Phosphate in the periplasm. Phosphatidate phosphatase (periplasmic, n-C18:0), encoded by k141_249_24. MetaNetX MNXR102354.
- H2O + Phosphatidylglycerol (dioctadecanoyl, n-C18:0) => 2-Acyl-sn-glycero-3-phosphoglycerol (n-C18:0) + H+ + Octadecanoate (n-C18:0) in the periplasm. Phospholipase A1 (phosphatidylglycerol, n-C18:0) (periplasm), encoded by k141_81_53. MetaNetX MNXR102986.
- 2 Phosphatidylglycerol (dioctadec-11-enoyl, n-C18:1) <=> Cardiolipin (tetraoctadec-11-enoyl, n-C18:1) + Glycerol in the periplasm. Cardiolipin synthase (periplasmic, n-C18:1), encoded by k141_180_92 or k141_199_99 or k141_92_4. MetaNetX MNXR96788.
- Cardiolipin (tetraoctadec-11-enoyl, n-C18:1) + H2O => H+ + 1,2-dioctadec-11-enoyl-sn-glycerol 3-phosphate + Phosphatidylglycerol (dioctadec-11-enoyl, n-C18:1) in the periplasm. Cardiolipin hydrolase (periplasm, n-C18:1), no gene assigned. MetaNetX MNXR96780.
- H2O + 1,2-dioctadec-11-enoyl-sn-glycerol 3-phosphate => 1,2-Diacyl-sn-glycerol (dioctadec-11-enoyl, n-C18:1) + Phosphate in the periplasm. Phosphatidate phosphatase (periplasmic, n-C18:1), encoded by k141_249_24. MetaNetX MNXR102356.
- H2O + Phosphatidylglycerol (dioctadec-11-enoyl, n-C18:1) => 2-Acyl-sn-glycero-3-phosphoglycerol (n-C18:1) + H+ + Octadecenoate (n-C18:1) in the periplasm. Phospholipase A1 (phosphatidylglycerol, n-C18:1) (periplasm), encoded by k141_81_53. MetaNetX MNXR102987.
- H2O + Phosphatidylglycerophosphate (ditetradecanoyl, n-C14:0) => Phosphatidylglycerol (ditetradecanoyl, n-C14:0) + Phosphate in the periplasm. Phosphatidylglycerol phosphate phosphatase (periplasm, n-C14:0), encoded by k141_220_29 or k141_249_24. MetaNetX MNXR102561.
- H2O + Phosphatidylglycerophosphate (ditetradec-7-enoyl, n-C14:1) => Phosphatidylglycerol (ditetradec-7-enoyl, n-C14:1) + Phosphate in the periplasm. Phosphatidylglycerol phosphate phosphatase (periplasm, n-C14:1), encoded by k141_220_29 or k141_249_24. MetaNetX MNXR102562.
- H2O + Phosphatidylglycerophosphate (dihexadecanoyl, n-C16:0) => Phosphatidylglycerol (dihexadecanoyl, n-C16:0) + Phosphate in the periplasm. Phosphatidylglycerol phosphate phosphatase (periplasm, n-C16:0) (EC 3.1.3.27), encoded by k141_220_29 or k141_249_24. MetaNetX MNXR102563.
- H2O + Phosphatidylglycerophosphate (dihexadec-9-enoyl, n-C16:1) => Phosphatidylglycerol (dihexadec-9-enoyl, n-C16:1) + Phosphate in the periplasm. Phosphatidylglycerol phosphate phosphatase (periplasm, n-C16:1) (EC 3.1.3.27), encoded by k141_220_29 or k141_249_24. MetaNetX MNXR102565.
- H2O + Phosphatidylglycerophosphate (dioctadecanoyl, n-C18:0) => Phosphatidylglycerol (dioctadecanoyl, n-C18:0) + Phosphate in the periplasm. Phosphatidylglycerol phosphate phosphatase (periplasm, n-C18:0) (EC 3.1.3.27), encoded by k141_220_29 or k141_249_24. MetaNetX MNXR102566.
- H2O + Phosphatidylglycerophosphate (dioctadec-11-enoyl, n-C18:1) => Phosphatidylglycerol (dioctadec-11-enoyl, n-C18:1) + Phosphate in the periplasm. Phosphatidylglycerol phosphate phosphatase (periplasm, n-C18:1) (EC 3.1.3.27), encoded by k141_220_29 or k141_249_24. MetaNetX MNXR102567.
- H2O + Phosphatidylethanolamine (didodecanoyl, n-C12:0) => 2-Acyl-sn-glycero-3-phosphoethanolamine (n-C12:0) + Dodecanoate (n-C12:0) + H+ in the periplasm. Phospholipase A1 (phosphatidylethanolamine, n-C12:0) (periplasm), encoded by k141_81_53. MetaNetX MNXR102974.
- H2O + Phosphatidylethanolamine (ditetradecanoyl, n-C14:0) => 2-Acyl-sn-glycero-3-phosphoethanolamine (n-C14:0) + H+ + Tetradecanoate (n-C14:0) in the periplasm. Phospholipase A1 (phosphatidylethanolamine, n-C14:0) (periplasm), encoded by k141_81_53. MetaNetX MNXR102975.
- H2O + Phosphatidylethanolamine (ditetradec-7-enoyl, n-C14:1) => 2-Acyl-sn-glycero-3-phosphoethanolamine (n-C14:1) + H+ + Tetradecenoate (n-C14:1) in the periplasm. Phospholipase A1 (phosphatidylethanolamine, n-C14:1) (periplasm), encoded by k141_81_53. MetaNetX MNXR102976.
- H2O + Phosphatidylethanolamine (dihexadecanoyl, n-C16:0) => 2-Acyl-sn-glycero-3-phosphoethanolamine (n-C16:0) + H+ + Hexadecanoate (n-C16:0) in the periplasm. Phospholipase A1 (phosphatidylethanolamine, n-C16:0) (periplasm) (EC 3.1.1.32), encoded by k141_81_53. MetaNetX MNXR102977.
- H2O + Phosphatidylethanolamine (dihexadec-9enoyl, n-C16:1) => 2-Acyl-sn-glycero-3-phosphoethanolamine (n-C16:1) + H+ + Hexadecenoate (n-C16:1) in the periplasm. Phospholipase A1 (phosphatidylethanolamine, n-C16:1) (periplasm), encoded by k141_81_53. MetaNetX MNXR102978.
- H2O + Phosphatidylethanolamine (dioctadecanoyl, n-C18:0) => 2-Acyl-sn-glycero-3-phosphoethanolamine (n-C18:0) + H+ + Octadecanoate (n-C18:0) in the periplasm. Phospholipase A1 (phosphatidylethanolamine, n-C18:0) (periplasm) (EC 3.1.1.32), encoded by k141_81_53. MetaNetX MNXR102979.
- H2O + Phosphatidylethanolamine (dioctadec-11-enoyl, n-C18:1) => 2-Acyl-sn-glycero-3-phosphoethanolamine (n-C18:1) + H+ + Vaccenic acid in the periplasm. Phospholipase A1  phosphatidylethanolamine  n C181   periplasm, no gene assigned.
- H2O + Phosphatidylethanolamine (dioctadec-11-enoyl, n-C18:1) => 2-Acyl-sn-glycero-3-phosphoethanolamine (n-C18:1) + H+ + Octadecenoate (n-C18:1) in the periplasm. Phospholipase A1 (phosphatidylethanolamine, n-C18:1) (periplasm), encoded by k141_81_53. MetaNetX MNXR102980.
- H2O + Phosphatidylethanolamine (didodecanoyl, n-C12:0) => 1-Acyl-sn-glycero-3-phosphoethanolamine (n-C12:0) + Dodecanoate (n-C12:0) + H+ in the periplasm. Phospholipase A2 (phosphatidylethanolamine, n-C12:0) (periplasm), encoded by k141_81_53. MetaNetX MNXR102996.
- 1-Acyl-sn-glycero-3-phosphoethanolamine (n-C12:0) + H2O => Dodecanoate (n-C12:0) + Sn-Glycero-3-phosphoethanolamine + H+ in the periplasm. Lysophospholipase L1 (2-acylglycerophosphoethanolamine, n-C12:0) (periplasm), encoded by k141_243_14. MetaNetX MNXR101148.
- Sn-Glycero-3-phosphoethanolamine + H2O => Ethanolamine + Glycerol 3-phosphate + H+ in the periplasm. Glycerophosphodiester phosphodiesterase (Glycerophosphoethanolamine) (EC 3.1.4.2, 3.1.4.46), encoded by k141_101_53. Rhea 29319, 29320; KEGG R01470; MetaNetX MNXR100411.
- H2O + Phosphatidylethanolamine (ditetradec-7-enoyl, n-C14:1) => 1-Acyl-sn-glycero-3-phosphoethanolamine (n-C14:1) + H+ + Tetradecenoate (n-C14:1) in the periplasm. Phospholipase A2 (phosphatidylethanolamine, n-C14:1) (periplasm), encoded by k141_81_53. MetaNetX MNXR102998.
- 1-Acyl-sn-glycero-3-phosphoethanolamine (n-C14:1) + H2O => Sn-Glycero-3-phosphoethanolamine + H+ + Tetradecenoate (n-C14:1) in the periplasm. Lysophospholipase L1 (2-acylglycerophosphoethanolamine, n-C14:1) (periplasm), encoded by k141_243_14. MetaNetX MNXR101150.
- H2O + Phosphatidylethanolamine (dihexadec-9enoyl, n-C16:1) => 1-Acyl-sn-glycero-3-phosphoethanolamine (n-C16:1) + H+ + Hexadecenoate (n-C16:1) in the periplasm. Phospholipase A2 (phosphatidylethanolamine, n-C16:1) (periplasm), encoded by k141_81_53. MetaNetX MNXR103000.
- 1-Acyl-sn-glycero-3-phosphoethanolamine (n-C16:1) + H2O => Sn-Glycero-3-phosphoethanolamine + H+ + Hexadecenoate (n-C16:1) in the periplasm. Lysophospholipase L1 (2-acylglycerophosphoethanolamine, n-C16:1) (periplasm), encoded by k141_243_14. MetaNetX MNXR101152.
- CDP-1,2-ditetradecanoylglycerol + H2O => CMP + 2 H+ + 1,2-ditetradecanoyl-sn-glycerol 3-phosphate in the cytosol. CDP-Diacylglycerol pyrophostatase (n-C14:0) (EC 3.6.1.26), encoded by k141_4_20. MetaNetX MNXR96501.
- CTP + H+ + 1,2-ditetradecanoyl-sn-glycerol 3-phosphate => CDP-1,2-ditetradecanoylglycerol + Diphosphate in the cytosol. CDP-diacylglycerol synthetase (n-C14:0) (EC 2.7.7.41), encoded by k141_1_3 or k141_25_41. MetaNetX MNXR97155.
- H2O + 1,2-ditetradecanoyl-sn-glycerol 3-phosphate => 1,2-Diacyl-sn-glycerol (ditetradecanoyl, n-C14:0) + Phosphate in the cytosol. Phosphatidate phosphatase (n-C14:0), encoded by k141_249_24. MetaNetX MNXR102348.
- 1,2-Diacyl-sn-glycerol (ditetradecanoyl, n-C14:0) + ATP => ADP + H+ + 1,2-ditetradecanoyl-sn-glycerol 3-phosphate in the cytosol. Diacylglycerol kinase (n-C14:0), encoded by k141_217_18. MetaNetX MNXR97092.
- CDP-1,2-dihexadecanoylglycerol + H2O => CMP + 2 H+ + 1,2-dihexadecanoyl-sn-glycerol 3-phosphate in the cytosol. CDP-Diacylglycerol pyrophostatase (n-C16:0) (EC 3.6.1.26), encoded by k141_4_20. MetaNetX MNXR96503.
- CTP + H+ + 1,2-dihexadecanoyl-sn-glycerol 3-phosphate => CDP-1,2-dihexadecanoylglycerol + Diphosphate in the cytosol. CDP-diacylglycerol synthetase (n-C16:0) (EC 2.7.7.41), encoded by k141_1_3 or k141_25_41. MetaNetX MNXR97157.
- H2O + 1,2-dihexadecanoyl-sn-glycerol 3-phosphate => 1,2-Diacyl-sn-glycerol (dihexadecanoyl, n-C16:0) + Phosphate in the cytosol. Phosphatidate phosphatase (n-C16:0) (EC 3.1.3.4), encoded by k141_249_24. MetaNetX MNXR102350.
- 1,2-Diacyl-sn-glycerol (dihexadecanoyl, n-C16:0) + ATP => ADP + H+ + 1,2-dihexadecanoyl-sn-glycerol 3-phosphate in the cytosol. Diacylglycerol kinase (n-C16:0) (EC 2.7.1.107), encoded by k141_174_5 or k141_217_18. MetaNetX MNXR97094.
- CDP-1,2-dioctadecanoylglycerol + H2O => CMP + 2 H+ + 1,2-dioctadecanoyl-sn-glycerol 3-phosphate in the cytosol. CDP-Diacylglycerol pyrophostatase (n-C18:0) (EC 3.6.1.26), encoded by k141_4_20. MetaNetX MNXR96506.
- CTP + H+ + 1,2-dioctadecanoyl-sn-glycerol 3-phosphate => CDP-1,2-dioctadecanoylglycerol + Diphosphate in the cytosol. CDP-diacylglycerol synthetase (n-C18:0) (EC 2.7.7.41), encoded by k141_1_3 or k141_25_41. MetaNetX MNXR97160.
- H2O + 1,2-dioctadecanoyl-sn-glycerol 3-phosphate => 1,2-Diacyl-sn-glycerol (dioctadecanoyl, n-C18:0) + Phosphate in the cytosol. Phosphatidate phosphatase (n-C18:0), encoded by k141_249_24. MetaNetX MNXR102354.
- 1,2-Diacyl-sn-glycerol (dioctadecanoyl, n-C18:0) + ATP => ADP + H+ + 1,2-dioctadecanoyl-sn-glycerol 3-phosphate in the cytosol. Diacylglycerol kinase (n-C18:0), encoded by k141_217_18. MetaNetX MNXR97098.
- CDP-1,2-dioctadec-11-enoylglycerol + H2O => CMP + 2 H+ + 1,2-dioctadec-11-enoyl-sn-glycerol 3-phosphate in the cytosol. CDP-Diacylglycerol pyrophostatase (n-C18:1) (EC 3.6.1.26), encoded by k141_4_20. MetaNetX MNXR96507.
- CTP + H+ + 1,2-dioctadec-11-enoyl-sn-glycerol 3-phosphate => CDP-1,2-dioctadec-11-enoylglycerol + Diphosphate in the cytosol. CDP-diacylglycerol synthetase (n-C18:1) (EC 2.7.7.41), encoded by k141_1_3 or k141_25_41. MetaNetX MNXR97161.
- H2O + 1,2-dioctadec-11-enoyl-sn-glycerol 3-phosphate => 1,2-Diacyl-sn-glycerol (dioctadec-11-enoyl, n-C18:1) + Phosphate in the cytosol. Phosphatidate phosphatase (n-C18:1), encoded by k141_249_24. MetaNetX MNXR102356.
- 1,2-Diacyl-sn-glycerol (dioctadec-11-enoyl, n-C18:1) + ATP => ADP + H+ + 1,2-dioctadec-11-enoyl-sn-glycerol 3-phosphate in the cytosol. Diacylglycerol kinase (n-C18:1), encoded by k141_217_18. MetaNetX MNXR97100.

Subsystem: Glycerophospholipid metabolism